Skeletal Muscle ['T3(81438)'] (ACabbia/tissueModels-distance): TETRAHYDROBIOPTERIN METABOLISM
Organism: an organism or community that the file does not name
5 reactions and 5 genes.
The model file names no subsystems; reactions are grouped by the subsystem or pathway that their identifiers have in BiGG, VMH, KEGG or MetaCyc, so a group may be only a fragment of its pathway.

- 4a-hydroxytetrahydrobiopterin ⇌ 7,8-dihydrobiopterin + H2O in the nucleus. RE0830, encoded by HGNC:24474 or HGNC:8646.
- O2-4a-cyclic-tetrahydrobiopterin ⇌ 7,8-dihydrobiopterin in the nucleus. RE2660, encoded by HGNC:24474 or HGNC:8646.
- 4a-hydroxytetrahydrobiopterin ⇌ O2-4a-cyclic-tetrahydrobiopterin + H2O in the nucleus. RE1709, encoded by HGNC:24474 or HGNC:8646.
- 6,7-dihydrobiopterin + H+ + NADPH(4-) → NADP(3-) + 5,6,7,8-tetrahydrobiopterin in the cytoplasm. NADPH:6,7-dihydropteridine oxidoreductase Folate biosynthesis EC:1.5.1.34, encoded by HGNC:9752.
- dioxygen + 5,6,7,8-tetrahydrobiopterin + L-tryptophan ⇌ 5-hydroxy-L-tryptophan + 6,7-dihydrobiopterin + H2O in the cytoplasm. L-Tryptophan,tetrahydrobiopterin:oxygen oxidoreductase (5-hydroxylating) Tryptophan metabolism EC:1.14.16.4, encoded by HGNC:12008 or HGNC:20692.